bin_2_unicycler (gzampieri/coco_paper): Energy Metabolism
Organism: an organism or community that the file does not name
15 reactions and 13 genes.
The model file names no subsystems; reactions are grouped by the subsystem or pathway that their identifiers have in BiGG, VMH, KEGG or MetaCyc, so a group may be only a fragment of its pathway.

reaction | equation | compartment | EC | gene rule | PMID
FERIRDe: Quinon:iron(III) oxidoreductase | 2 Fe3+ [extracellular space] + Ubiquinol [cytosol] → 2 Fe2+ [extracellular space] + 2 H+ [extracellular space] + Ubiquinone [cytosol] | several | - | - | -
FLNDPR2r: Flavodoxin : nadp reductase | 2 Flavodoxin reduced + H+ + Nicotinamide adenine dinucleotide - reduced + 2 Nicotinamide adenine dinucleotide phosphate ⇌ 2 Flavodoxin semi oxidized + Nicotinamide adenine dinucleotide + 2 Nicotinamide adenine dinucleotide phosphate - reduced | cytosol | - | bin_2_unicycler__24_13 | -
NADHDH: NADH dehydrogenase | 3 H+ [cytosol] + Nicotinamide adenine dinucleotide - reduced [cytosol] + Ubiquinone [cytosol] → Nicotinamide adenine dinucleotide [cytosol] + 2 H+ [extracellular space] + Ubiquinol [cytosol] | several | - | bin_2_unicycler__20_13 or bin_2_unicycler__5_70 | -
CYOO2pp: Cytochrome-c oxidase (2 protons translocated) periplasm | 4 H+ [cytosol] + 0.5 O2 [cytosol] + 2 Ferrocytochrome C [cytosol] → H2O [cytosol] + 2 H+ [periplasm] + 2 Ferricytochrome c [cytosol] | several | 1.9.3.1 | bin_2_unicycler__10_78 and bin_2_unicycler__10_83 | -
CYTBCYTC: Cytochrome b Cytochrome c electron transfer | Ferrocytochrome c C42H53FeN8O6S2 + Ferricytochrome c ⇌ Ferricytochrome b + Ferrocytochrome C | cytosol | - | bin_2_unicycler__3_29 | -
CYTBMQOR2pp: Cytochrome b Menaquinone oxidoreductase | Menaquinol 8 [cytosol] + 2 Ferricytochrome b [cytosol] → Menaquinone 8 [cytosol] + 2 H+ [periplasm] + 2 Ferrocytochrome c C42H53FeN8O6S2 [cytosol] | several | - | - | -
FDH5r2pp: Formate Dehydrogenase (menaquinone-8) (periplasm) 2 protons | 3 H+ [cytosol] + Menaquinone 8 [cytosol] + Formate [periplasm] → Menaquinol 8 [cytosol] + CO2 [periplasm] + 2 H+ [periplasm] | several | 1.2.2.1 | bin_2_unicycler__4_151 | -
CYTMQOR3pp: Menaquinone cytochrome oxidoreductase (periplasmic) 3 proton translocated / 2e- | H+ [cytosol] + Menaquinol 8 [cytosol] + 2 Ferricytochrome c [cytosol] → Menaquinone 8 [cytosol] + 3 H+ [periplasm] + 2 Ferrocytochrome C [cytosol] | several | - | bin_2_unicycler__42_15 and bin_2_unicycler__4_93 | -
HYD2: Hydrogenase (menaquinone8: 2 protons) | 2 H+ [cytosol] + H2 [cytosol] + Menaquinone 8 [cytosol] → Menaquinol 8 [cytosol] + 2 H+ [extracellular space] | several | - | bin_2_unicycler__25_13 and bin_2_unicycler__25_16 | -
PPCCYTC1pp: Periplasmic Cytochromes Intracellular cytochrome electron transfer (proton coupled, 1 H+ in) | H+ [cytosol] + Ferricytochrome c [cytosol] + Periplasmic cytochromes c type - reduced [periplasm] → H+ [periplasm] + Ferrocytochrome C [cytosol] + Periplasmic cytochromes c type oxidized [periplasm] | several | - | bin_2_unicycler__3_29 | -
FRNDPR2r: Ferredoxin : nadp reductase | H+ + Nicotinamide adenine dinucleotide - reduced + 2 Nicotinamide adenine dinucleotide phosphate + Ferredoxin (reduced form 4:2) → Nicotinamide adenine dinucleotide + 2 Nicotinamide adenine dinucleotide phosphate - reduced + Ferredoxin (oxidized form 4:2) | cytosol | - | bin_2_unicycler__24_13 | -
HYDFDN2r: Ferredoxin NADPH linked hydrogenase | 2 H2 + Nicotinamide adenine dinucleotide phosphate + Ferredoxin (oxidized form 4:2) ⇌ 3 H+ + Nicotinamide adenine dinucleotide phosphate - reduced + Ferredoxin (reduced form 4:2) | cytosol | - | bin_2_unicycler__11_26 or bin_2_unicycler__20_13 | -
HYDFDN: Ferredoxin NADH linked hydrogenase | 3 H+ + Nicotinamide adenine dinucleotide - reduced + Ferredoxin (reduced form 4:2) → 2 H2 + Nicotinamide adenine dinucleotide + Ferredoxin (oxidized form 4:2) | cytosol | - | bin_2_unicycler__11_26 or bin_2_unicycler__20_13 | -
RDXR: Rubredoxin oxidoreductase | Nicotinamide adenine dinucleotide - reduced + 2 Rubredoxin oxidized → H+ + Nicotinamide adenine dinucleotide + 2 Rubredoxin reduced | cytosol | - | - | -
ROO: Rubredoxin oxygen reductase | 4 H+ + O2 + 4 Rubredoxin reduced → 2 H2O + 4 Rubredoxin oxidized | cytosol | - | bin_2_unicycler__44_15 | -